Taurine and hypotaurine metabolism in Trichormus variabilis ATCC 29413
Subsystem of Anabaena_variabilis_ATCC_29413_net_KBase_model (jackmeersman/ComputationalBiologyResearch), a genome-scale metabolic model of Trichormus variabilis ATCC 29413. It holds 4 reactions and 6 genes.
The model file names no subsystems; reactions are grouped by the subsystem or pathway that their identifiers have in BiGG, VMH, KEGG or MetaCyc, so a group may be only a fragment of its pathway.

reaction | equation | compartment | EC | gene rule | PMID
rxn01231_c0: 3 Sulfo L alanine carboxy lyase taurine forming | H+ + L-Cysteate <=> CO2 + Taurine | cytosol_0 | 4.1.1.-, 4.1.1.15, 4.1.1.29 | kb|g.472.peg.1270 | -
rxn14301_c0: L-arginine:taurine amidinotransferase | L-Arginine + Taurine <=> Ornithine + Taurocyamine | cytosol_0 | 2.1.4.1 | kb|g.472.peg.283 or kb|g.472.peg.1910 | -
rxn03630_c0: Taurine, 2-oxoglutarate:O2 oxidoreductase (sulfite-forming) | O2 + 2-Oxoglutarate + Taurine => CO2 + Succinate + Sulfite + Aminoacetaldehyde | cytosol_0 | 1.14.11.17 | kb|g.472.peg.3600 or kb|g.472.peg.624 | -
rxn00225_c0: ATP:acetate phosphotransferase | ATP + Acetate <=> ADP + Acetylphosphate | cytosol_0 | 2.7.2.1, 2.7.2.15 | kb|g.472.peg.799 | -